EMBL GEMs Mameliella alba CGMCC 1 7290: genome-scale metabolic model of Mameliella alba CGMCC 1 7290
Built automatically with CarveMe from the RefSeq genome (Machado et al. 2018, PMID 30192979).

The model has 1759 reactions, 1249 metabolites and 986 genes. Metabolites by compartment: cytosol 887, periplasm 198, extracellular space 164.
The model file names no subsystems; reactions are grouped by the subsystem or pathway that their identifiers have in BiGG, VMH, KEGG or MetaCyc, so a group may be only a fragment of its pathway.

Subsystems (reactions, genes):
- Exchange and demand reactions: 165, 0
- Transport, Inner Membrane: 132, 100
- Cell Envelope Biosynthesis: 115, 47
- Cofactor and Prosthetic Group Biosynthesis: 114, 109
- Glycerophospholipid metabolism: 110, 19
- Alternate Carbon Metabolism: 107, 107
- Nucleotide Salvage Pathway: 94, 54
- Transport, Outer Membrane Porin: 79, 5
- Transport: 67, 85
- Membrane Lipid Metabolism: 56, 38
- Arginine and proline metabolism: 44, 39
- Inorganic Ion Transport and Metabolism: 35, 28
- Oxidative Phosphorylation: 31, 30
- Murein Recycling: 29, 23
- PHAs Metabolism: 24, 2
- Transport, extracellular: 23, 13
- Glycolysis / Gluconeogenesis: 22, 32
- Purine and Pyrimidine Biosynthesis: 20, 20
- Valine, leucine, and isoleucine metabolism: 19, 27
- Tyrosine, Tryptophan, and Phenylalanine Metabolism: 19, 28
- Lipopolysaccharide Biosynthesis / Recycling: 19, 13
- Transport, Outer Membrane: 18, 6
- Reactions with no subsystem: 18, 12
- Lysine metabolism: 16, 9
- Aromatic Compounds Degradation, B Ketoadipate pathway: 16, 11
- Methionine Metabolism: 15, 16
- Threonine and Lysine Metabolism: 13, 17
- Pentose phosphate pathway: 13, 18
- Cysteine Metabolism: 12, 20
- Carbohydrates and related molecules: 12, 7
- Histidine metabolism: 12, 16
- Amino acids and related molecules: 12, 7
- Folate Metabolism: 11, 12
- Murein Biosynthesis: 11, 10
- Citric Acid Cycle: 10, 12
- Pyruvate metabolism: 9, 16
- Glycine and Serine Metabolism: 9, 11
- Nitrogen metabolism: 9, 11
- 4 hydroxyphenylacetate catabolism: 8, 12
- Amino Acid Metabolism: 8, 5
- Phosphate and sulfur: 8, 2
- Nucleotides and nucleic acids: 7, 6
- Aromatic Compound degradation: 7, 7
- Vitamins and Cofactor Biosynthesis: 7, 5
- Tyrosine metabolism: 6, 6
- Lipids: 6, 5
- Glutamate metabolism: 6, 11
- Anaplerotic Reactions: 6, 8
- Alanine and Aspartate Metabolism: 5, 9
- Methylglyoxal Metabolism: 5, 6
- Energy Metabolism: 5, 6
- Central Metabolism: 5, 9
- NAD Metabolism: 5, 4
- Valine, leucine and isoleucine degradation: 4, 2
- Fructose and mannose metabolism: 4, 3
- Glyoxylate and dicarboxylate metabolism: 4, 6
- Glycine, serine, alanine, and threonine metabolism: 4, 3
- Aromatic Acid Breakdown: 3, 4
- Fatty Acid Degradation: 3, 6
- Butanoate metabolism: 3, 3
- Lysine biosynthesis: 3, 2
- TCA cycle: 3, 3
- ATP-driven transport: 3, 9
- Aromatic Compounds Degradation, Toluene Pathway: 3, 4
- Other Amino Acid Metabolism: 3, 5
- Putative Transporters: 3, 0
- Pyrimidine catabolism: 3, 3
- Polyprenyl Metabolism: 3, 2
- Fatty acid activation: 3, 5
- Fatty acid synthesis: 3, 2
- Propanoate metabolism: 2, 3
- Nucleotide Metabolism: 2, 2
- Nucleotides: 2, 3
- Glycerolipid metabolism: 2, 3
- Redox Metabolism: 2, 3
- Purine metabolism: 2, 2
- Glycine, serine and threonine metabolism: 2, 2
- Alternate Carbon and Nitrogen source, Amines and Polyamines Metabolism: 2, 2
- Riboflavin metabolism: 2, 3
- Galactose metabolism: 2, 0
- Glyoxylate Metabolism: 2, 5
- Glutathione metabolism: 2, 3
- Biomass and maintenance functions: 2, 3
- Gluconeogenesis: 2, 2
- Fatty Acid Metabolism: 2, 0
- Respiration: 2, 2
- Benzoate degradation: 1, 2
- Carbohydrate Metabolism: 1, 0
- IMP Biosynthesis: 1, 2
- Stickland Reaction: 1, 1
- Ubiquinone Biosynthesis: 1, 1
- Sulfur metabolism: 1, 1
- Other function: 1, 1
- Phenylacetyl-CoA pathway: 1, 4
- Methane metabolism: 1, 7
- Wood Ljungadhl Pathway: 1, 1
- Membrane bioenergetics: 1, 0
- Photosynthesis: 1, 0
- Glycolysis: 1, 2
- Membrane Metabolism: 1, 0
- Calvin cycle/Pentose phosphate pathway: 1, 1
- Terpenoid backbone biosynthesis: 1, 1
- Citrate cycle (TCA cycle): 1, 1
- Fatty acid elongation: 1, 2
- Channel-type facilitator: 1, 5
- Starch and sucrose metabolism: 1, 1
- Inositol phosphate metabolism: 1, 1
- 1 2 Propanediol Catabolism: 1, 1
- Inositol Metabolism: 1, 1
- Other: 1, 0
- ORN transport: 1, 4
- Photorespiration/Glyoxylate Degredation: 1, 1
- Phenylalanine metabolism: 1, 6
- Vitamin B6 metabolism: 1, 1
- PEP-dependent transporter: 1, 0
- Secondary transporters: 1, 0
- Alanine, aspartate and glutamate metabolism: 1, 2
- Oxidoreduction of electron transfer metabolites: 1, 1
- SUCC transport: 1, 1
- Cofactor and Prosthetic Group Metabolism: 1, 3
- Thiamine metabolism: 1, 1
- Tryptophan metabolism: 1, 4
- UREA CYCLE: 1, 3
- Transport, ABC system: 1, 5

Biomass reaction Biomass reaction: 0.000215957 10-Formyltetrahydrofolate + 0.497466 L-Alanine + 0.000215957 S-Adenosyl-L-methionine + 0.286451 L-Arginine + 0.233442 L-Asparagine + 0.233442 L-Aspartate + 52.4155 ATP + 0.00504062 Calcium + 0.00504062 Chloride + 0.000557809 Coenzyme A + 9.68419e-05 Co2+ + 0.129292 CTP + 0.000686609 Cu2+ + 0.0886878 L-Cysteine + 0.0253397 DATP + 0.0261638 DCTP + 0.0261638 DGTP + 0.0253397 DTTP + 0.000215957 Flavin adenine dinucleotide oxidized + 0.00650293 Fe2+ + 0.00756142 Fe3+ + 0.254849 L-Glutamine + 0.254849 L-Glutamate + 0.59329 Glycine + 0.208303 GTP + 47.0666 H2O + 0.0917461 L-Histidine + 0.281354 L-Isoleucine + 0.189029 Potassium + 0.436303 L-Leucine + 0.332324 L-Lysine + 0.148832 L-Methionine + 0.00840103 Magnesium + 0.000215957 5,10-Methylenetetrahydrofolate + 0.000669178 Mn2+ + 9.68419e-05 Menaquinol 8 + 0.00177318 Nicotinamide adenine dinucleotide + 0.000432883 Nicotinamide adenine dinucleotide phosphate + 0.179414 L-Phenylalanine + 0.214074 L-Proline + 0.000215957 Pyridoxal 5'-phosphate + 0.000215957 Riboflavin + 0.208977 L-Serine + 0.004201 Sulfate + 0.000215957 5,6,7,8-Tetrahydrofolate + 0.000215957 Thiamine diphosphate + 0.245675 L-Threonine + 0.0550478 L-Tryptophan + 0.133541 L-Tyrosine + 0.0968419 Undecaprenyl-diphospho-N-acetylmuramoyl-(N-acetylglucosamine)-L-ala-D-glu-meso-2,6-diaminopimeloyl-D-ala-D-ala + 0.139553 UTP + 0.409798 L-Valine + 0.000330231 Zinc => 52.2462 ADP + 52.2462 H+ + 52.242 Phosphate + 0.749462 Diphosphate